One subsystem of 671223.3 (emmamglass/ProbioticsAndWomensHealth), a genome-scale metabolic model of Cutibacterium modestum: 12 reactions and 10 genes.
The model file names no subsystems; reactions are grouped by the subsystem or pathway that their identifiers have in BiGG, VMH, KEGG or MetaCyc, so a group may be only a fragment of its pathway.
Identifiers like prl:BCB70_10880 are KEGG genes, often of other species, which seem to stand in for this genome's matching genes.

reaction | equation | compartment | EC | gene rule | PMID
1-Deoxy-D-xylulose-5-phosphate isomeroreductase | 2-C-methyl-D-erythritol4-phosphate + NADP <-> 1-deoxy-D-xylulose5-phosphate + NADPH + H+ | cytosol | 1.1.1.267 | prl:BCB70_10880 | -
(E)-4-hydroxy-3-methylbut-2-en-1-yl-diphosphate:oxidized ferredoxin | 2-C-methyl-D-erythritol2-4-cyclodiphosphate + 2 H+ + 2 Reducedferredoxin <-> 1-Hydroxy-2-methyl-2-butenyl 4-diphosphate + H2O + 2 Oxidizedferredoxin | cytosol | 1.17.7.1 | prl:BCB70_10895 | -
(E)-4-hydroxy-3-methylbut-2-en-1-yl diphosphate reductase | NADH + H+ + 1-Hydroxy-2-methyl-2-butenyl 4-diphosphate -> H2O + NAD + DMAPP | cytosol | 1.17.1.2 | prl:BCB70_11595 or mtho:MOTHE_c13140 | -
(2E,6E)-farnesyl diphosphate synthetase | DMAPP + Isopentenyldiphosphate -> PPi + H+ + Geranyldiphosphate | cytosol | 2.5.1.1 | prl:BCB70_00250 | -
(2E,6E)-farnesyl diphosphate synthase | Geranyldiphosphate + Isopentenyldiphosphate -> PPi + H+ + Farnesyldiphosphate | cytosol | 2.5.1.10 | prl:BCB70_00250 | -
Heppp Synthase | 4 Isopentenyldiphosphate + Farnesyldiphosphate -> all-trans-Heptaprenyl diphosphate + 4 PPi + 4 H+ | cytosol | 2.5.1.30 | prl:BCB70_08810 | -
Trans,Trans-Farnesyl-Diphosphate:Isopentenyl-Diphosphate Farnesyltranstransferase | Isopentenyldiphosphate + Farnesyldiphosphate -> PPi + H+ + Geranylgeranyl diphosphate | cytosol | 2.5.1.29 | prl:BCB70_00250 | -
Z-farnesyl diphosphate synthase | Isopentenyldiphosphate + Geranyldiphosphate -> PPi + H+ + (2Z,6E)-Farnesyl diphosphate | cytosol | 2.5.1.68 | prl:BCB70_11565 | -
(2Z,6E)-farnesyl-diphosphate:isopentenyl-diphosphate cistransferase (adding 9-11 isopentenyl units) | (2Z,6E)-Farnesyl diphosphate + Isopentenyldiphosphate <-> trans,polycis-Polyprenyl diphosphate + PPi + H+ | cytosol | 2.5.1.88 | actw:F7P10_35510 | -
Isopentenylpyrophosphate Isomerase | Isopentenyldiphosphate <-> DMAPP | cytosol | 5.3.3.2 | prl:BCB70_07870 | -
(E)-4-hydroxy-3-methylbut-2-en-1-yl diphosphate reductase | NADPH + H+ + 1-Hydroxy-2-methyl-2-butenyl 4-diphosphate -> H2O + NADP + Isopentenyldiphosphate | cytosol | 1.17.1.2 | prl:BCB70_11595 or mtho:MOTHE_c13140 | -
Cdp-Me Kinase | 4--cytidine5-diphospho-2-C-methyl-D-erythritol + ATP <-> 2-phospho-4--cytidine5-diphospho-2-C-methyl-D-erythritol + ADP + H+ | cytosol | 2.7.1.148 | prl:BCB70_03780 | -

Subsystem: Terpenoid backbone biosynthesis